Carbon metabolism - Thermosipho sp. 1063
KEGG pathway thp01200
Organism: Thermosipho sp. 1063 (Prokaryotes > Bacteria > Thermotogota > Thermosipho)
Projected from a reference pathway through KEGG orthologs, so not all of it need apply to this organism.
Class: Pathway map

Carbon metabolism is the most basic aspect of life. This map presents an overall view of central carbon metabolism, where the number of carbons is shown for each compound denoted by a circle, excluding a cofactor (CoA, CoM, THF, or THMPT) that is replaced by an asterisk. The map contains carbon utilization pathways of glycolysis (map00010), pentose phosphate pathway (map00030), and citrate cycle (map00020), and six known carbon fixation pathways (map00710 and map00720) as well as some pathways of methane metabolism (map00680). The six carbon fixation pathways are: (1) reductive pentose phosphate cycle (Calvin cycle) in plants and cyanobacteria that perform oxygenic photosynthesis, (2) reductive citrate cycle in photosynthetic green sulfur bacteria and some chemolithoautotrophs, (3) 3-hydroxypropionate bi-cycle in photosynthetic green nonsulfur bacteria, two variants of 4-hydroxybutyrate pathways in Crenarchaeota called (4) hydroxypropionate-hydroxybutyrate cycle and (5) dicarboxylate-hydroxybutyrate cycle, and (6) reductive acetyl-CoA pathway in methanogenic bacteria.

Glycolysis (Embden-Meyerhof pathway), glucose => pyruvate (module M00001, complete in this genome):
(1) alpha-D-Glucose => alpha-D-Glucose 6-phosphate. ATP + alpha-D-Glucose <=> ADP + alpha-D-Glucose 6-phosphate (R01786, EC 2.7.1.2). Catalysed by glucokinase: BG95_06525.
(2) alpha-D-Glucose 6-phosphate <=> D-Fructose 6-phosphate (R13199, EC 5.3.1.9). Catalysed by glucose-6-phosphate isomerase: BG95_00770.
(3) D-Fructose 6-phosphate => D-Fructose 1,6-bisphosphate. ATP + D-Fructose 6-phosphate <=> ADP + D-Fructose 1,6-bisphosphate (R00756, EC 2.7.1.11). Catalysed by 6-phosphofructokinase 1: BG95_08680; 6-phosphofructokinase 2: BG95_00725; ATP-dependent phosphofructokinase / diphosphate-dependent phosphofructokinase: BG95_01050, BG95_05020.
(4) D-Fructose 1,6-bisphosphate <=> Glycerone phosphate + D-Glyceraldehyde 3-phosphate (R01068, EC 4.1.2.13). Catalysed by fructose-bisphosphate aldolase, class II: kbaY (BG95_07125).
(5) Glycerone phosphate <=> D-Glyceraldehyde 3-phosphate. D-Glyceraldehyde 3-phosphate <=> Glycerone phosphate (R01015, EC 5.3.1.1). Catalysed by triosephosphate isomerase (TIM): pgk (BG95_07090).
(6) D-Glyceraldehyde 3-phosphate <=> 3-Phospho-D-glyceroyl phosphate. D-Glyceraldehyde 3-phosphate + Orthophosphate + NAD+ <=> 3-Phospho-D-glyceroyl phosphate + NADH + H+ (R01061, EC 1.2.1.12). Catalysed by glyceraldehyde 3-phosphate dehydrogenase (phosphorylating): BG95_07095.
(7) 3-Phospho-D-glyceroyl phosphate <=> 3-Phospho-D-glycerate. ATP + 3-Phospho-D-glycerate <=> ADP + 3-Phospho-D-glyceroyl phosphate (R01512, EC 2.7.2.3). Catalysed by phosphoglycerate kinase: pgk.
(8) 3-Phospho-D-glycerate <=> 2-Phospho-D-glycerate. 2-Phospho-D-glycerate <=> 3-Phospho-D-glycerate (R01518, EC 5.4.2.12). Catalysed by 2,3-bisphosphoglycerate-independent phosphoglycerate mutase: BG95_07795.
(9) 2-Phospho-D-glycerate <=> Phosphoenolpyruvate. 2-Phospho-D-glycerate <=> Phosphoenolpyruvate + H2O (R00658, EC 4.2.1.11). Catalysed by enolase 1/2/3: eno (BG95_02005).
(10) Phosphoenolpyruvate => Pyruvate. ATP + Pyruvate <=> ADP + Phosphoenolpyruvate (R00200, EC 2.7.1.40). Catalysed by pyruvate kinase: BG95_05460.

Pentose phosphate pathway, non-oxidative phase, fructose-6P => ribose-5P (module M00007, complete in this genome):
(1) D-Fructose 6-phosphate + D-Glyceraldehyde 3-phosphate <=> D-Erythrose 4-phosphate + D-Xylulose 5-phosphate (R01067, EC 2.2.1.1). Catalysed by transketolase: BG95_00210.
(2) D-Erythrose 4-phosphate + D-Fructose 6-phosphate <=> Sedoheptulose 7-phosphate + D-Glyceraldehyde 3-phosphate. Sedoheptulose 7-phosphate + D-Glyceraldehyde 3-phosphate <=> D-Erythrose 4-phosphate + D-Fructose 6-phosphate (R08575, EC 2.2.1.2). Catalysed by transaldolase: BG95_08795.
(3) Sedoheptulose 7-phosphate + D-Glyceraldehyde 3-phosphate <=> D-Ribose 5-phosphate + D-Xylulose 5-phosphate (R01641, EC 2.2.1.1). Catalysed by transketolase: BG95_00210.
(4) D-Xylulose 5-phosphate <=> D-Ribulose 5-phosphate. D-Ribulose 5-phosphate <=> D-Xylulose 5-phosphate (R01529, EC 5.1.3.1). Catalysed by ribulose-phosphate 3-epimerase: BG95_08150.
(5) D-Ribulose 5-phosphate <=> D-Ribose 5-phosphate. D-Ribose 5-phosphate <=> D-Ribulose 5-phosphate (R01056, EC 5.3.1.6). Catalysed by ribose 5-phosphate isomerase B: BG95_06715.

Glycine cleavage system (module M00621, complete in this genome):
(1) Glycine + Lipoylprotein <=> [Protein]-S8-aminomethyldihydrolipoyllysine + CO2 (R03425, EC 1.4.4.2). Catalysed by glycine cleavage system P protein (glycine dehydrogenase) subunit 1: BG95_00980; glycine cleavage system P protein (glycine dehydrogenase) subunit 2: BG95_00985.
(2) [Protein]-S8-aminomethyldihydrolipoyllysine + Tetrahydrofolate <=> Dihydrolipoylprotein + 5,10-Methylenetetrahydrofolate + Ammonia (R04125, EC 2.1.2.10). Catalysed by glycine cleavage system T protein (aminomethyltransferase): BG95_00975.
(3) Dihydrolipoylprotein => Lipoylprotein. Dihydrolipoylprotein + NAD+ <=> Lipoylprotein + NADH + H+ (R03815, EC 1.8.1.4). Catalysed by dihydrolipoyl dehydrogenase: BG95_04310.
(4) From the substrate of step 2: Glycine + Tetrahydrofolate => Ammonia + 5,10-Methylenetetrahydrofolate. Glycine + Tetrahydrofolate + NAD+ <=> 5,10-Methylenetetrahydrofolate + Ammonia + CO2 + NADH + H+ (R01221, EC 1.4.1.27). Catalysed by glycine cleavage system P protein (glycine dehydrogenase) subunit 1: BG95_00980; glycine cleavage system P protein (glycine dehydrogenase) subunit 2: BG95_00985; dihydrolipoyl dehydrogenase: BG95_04310; glycine cleavage system T protein (aminomethyltransferase): BG95_00975; glycine cleavage system H protein: BG95_00125.

Cysteine biosynthesis, serine => cysteine (module M00021, complete in this genome):
(1) L-Serine => O-Acetyl-L-serine. L-Serine + Acetyl-CoA <=> O-Acetyl-L-serine + CoA (R00586, EC 2.3.1.30). Catalysed by serine O-acetyltransferase: BG95_06975.
(2) O-Acetyl-L-serine + Hydrogen sulfide => L-Cysteine. O-Acetyl-L-serine + Hydrogen sulfide <=> L-Cysteine + Acetate (R00897, EC 2.5.1.47). Catalysed by cysteine synthase: BG95_00080, BG95_06980.

Phosphate acetyltransferase-acetate kinase pathway, acetyl-CoA => acetate (module M00579, complete in this genome):
(1) Acetyl-CoA <=> Acetyl phosphate. Acetyl-CoA + Orthophosphate <=> CoA + Acetyl phosphate (R00230, EC 2.3.1.8). Catalysed by putative phosphotransacetylase: BG95_04445.
(2) Acetyl phosphate <=> Acetate. ATP + Acetate <=> ADP + Acetyl phosphate (R00315, EC 2.7.2.1). Catalysed by acetate kinase: BG95_07120.

Reductive pentose phosphate cycle (Calvin cycle) (module M00165, partly present):
(1) CO2 + D-Ribulose 1,5-bisphosphate => 3-Phospho-D-glycerate. Reaction R00024. No gene is listed for this step.
(2) 3-Phospho-D-glycerate <=> 3-Phospho-D-glyceroyl phosphate. Reaction R01512 (pgk), as in step 7 of module M00001.
(3) 3-Phospho-D-glyceroyl phosphate <=> D-Glyceraldehyde 3-phosphate. Reaction R01061 (BG95_07095), as in step 6 of module M00001.
(4) D-Glyceraldehyde 3-phosphate <=> Glycerone phosphate. Reaction R01015 (pgk), as in step 5 of module M00001.
(5) D-Glyceraldehyde 3-phosphate + Glycerone phosphate <=> D-Fructose 1,6-bisphosphate. Reaction R01068 (kbaY), as in step 4 of module M00001.
(6) D-Fructose 1,6-bisphosphate => D-Fructose 6-phosphate. D-Fructose 1,6-bisphosphate + H2O <=> D-Fructose 6-phosphate + Orthophosphate (R00762, EC 3.1.3.11). Catalysed by fructose-1,6-bisphosphatase II: BG95_05090.
(7) D-Fructose 6-phosphate + D-Glyceraldehyde 3-phosphate <=> D-Erythrose 4-phosphate + D-Xylulose 5-phosphate. Reaction R01067 (BG95_00210), as in step 1 of module M00007.
(8) D-Erythrose 4-phosphate + Glycerone phosphate => Sedoheptulose 1,7-bisphosphate. Sedoheptulose 1,7-bisphosphate <=> Glycerone phosphate + D-Erythrose 4-phosphate (R01829, EC 4.1.2.13). Catalysed by fructose-bisphosphate aldolase, class II: kbaY.
(9) From the product of step 7: D-Erythrose 4-phosphate + D-Fructose 6-phosphate <=> Sedoheptulose 7-phosphate + D-Glyceraldehyde 3-phosphate. Reaction R08575 (BG95_08795), as in step 2 of module M00007.
(10) From the product of step 8: Sedoheptulose 1,7-bisphosphate => Sedoheptulose 7-phosphate. Reaction R01845. No gene is listed for this step.
(11) Sedoheptulose 7-phosphate + D-Glyceraldehyde 3-phosphate <=> D-Ribose 5-phosphate + D-Xylulose 5-phosphate. Reaction R01641 (BG95_00210), as in step 3 of module M00007.
(12) D-Ribose 5-phosphate <=> D-Ribulose 5-phosphate. Reaction R01056 (BG95_06715), as in step 5 of module M00007.
(13) From the product of step 11: D-Xylulose 5-phosphate <=> D-Ribulose 5-phosphate. Reaction R01529 (BG95_08150), as in step 4 of module M00007.
(14) D-Ribulose 5-phosphate => D-Ribulose 1,5-bisphosphate. Reaction R01523. No gene is listed for this step.

Propanoyl-CoA metabolism, propanoyl-CoA => succinyl-CoA (module M00741, partly present):
(1) Propanoyl-CoA => (S)-Methylmalonyl-CoA. Reaction R01859. No gene is listed for this step.
(2) (S)-Methylmalonyl-CoA => (R)-Methylmalonyl-CoA. (R)-Methylmalonyl-CoA <=> (S)-Methylmalonyl-CoA (R02765, EC 5.1.99.1). Catalysed by methylmalonyl-CoA/ethylmalonyl-CoA epimerase: BG95_06395.
(3) (R)-Methylmalonyl-CoA <=> Succinyl-CoA (R00833, EC 5.4.99.2). Catalysed by methylmalonyl-CoA mutase, N-terminal domain: BG95_00845; methylmalonyl-CoA mutase, C-terminal domain: BG95_06375.

Further reactions:
  Acetoacetyl-CoA <=> Acetyl-CoA. 2 Acetyl-CoA <=> CoA + Acetoacetyl-CoA (R00238, EC 2.3.1.9). Catalysed by acetyl-CoA C-acetyltransferase: BG95_06495.
  Acetyl-CoA <=> Pyruvate. 2 Reduced ferredoxin + Acetyl-CoA + CO2 + 2 H+ <=> 2 Oxidized ferredoxin + Pyruvate + CoA (R01196, EC 1.2.7.1, 1.2.7.11). Catalysed by pyruvate ferredoxin oxidoreductase alpha subunit: porA (BG95_02810); pyruvate ferredoxin oxidoreductase beta subunit: BG95_02815; pyruvate ferredoxin oxidoreductase delta subunit: BG95_02805; pyruvate ferredoxin oxidoreductase gamma subunit: BG95_02800; 2-oxoglutarate/2-oxoacid ferredoxin oxidoreductase subunit alpha: BG95_01020, BG95_01690; 2-oxoglutarate/2-oxoacid ferredoxin oxidoreductase subunit beta: BG95_00280, BG95_01685.
  Succinate <=> Succinyl-CoA. ATP + Succinate + CoA <=> ADP + Orthophosphate + Succinyl-CoA (R00405, EC 6.2.1.5). Catalysed by succinyl-CoA synthetase alpha subunit: BG95_00910; succinyl-CoA synthetase beta subunit: BG95_00905.
  (R)-3-Hydroxybutanoyl-CoA <=> Crotonoyl-CoA. (R)-3-Hydroxybutanoyl-CoA <=> Crotonoyl-CoA + H2O (R03027, EC 4.2.1.55). Catalysed by 3-hydroxybutyryl-CoA dehydratase: BG95_02100.
  (2S)-Ethylmalonyl-CoA <=> (2R)-Ethylmalonyl-CoA (R09979, EC 5.1.99.1). Catalysed by methylmalonyl-CoA/ethylmalonyl-CoA epimerase: BG95_06395.
  Pyruvate => Phosphoenolpyruvate. ATP + Pyruvate + Orthophosphate <=> AMP + Phosphoenolpyruvate + Diphosphate (R00206, EC 2.7.9.1). Catalysed by pyruvate, orthophosphate dikinase: BG95_01945.
  Succinyl-CoA <=> 2-Oxoglutarate. 2 Reduced ferredoxin + Succinyl-CoA + CO2 + 2 H+ <=> 2 Oxidized ferredoxin + 2-Oxoglutarate + CoA (R01197, EC 1.2.7.11, 1.2.7.3). Catalysed by 2-oxoglutarate/2-oxoacid ferredoxin oxidoreductase subunit alpha: BG95_01020, BG95_01690; 2-oxoglutarate/2-oxoacid ferredoxin oxidoreductase subunit beta: BG95_00280, BG95_01685; 2-oxoglutarate ferredoxin oxidoreductase subunit delta: BG95_01025, BG95_01695; 2-oxoglutarate ferredoxin oxidoreductase subunit gamma: BG95_00285, BG95_01680.
  Glycine => L-Serine. 5,10-Methylenetetrahydrofolate + Glycine + H2O <=> Tetrahydrofolate + L-Serine (R00945, EC 2.1.2.1). Catalysed by glycine hydroxymethyltransferase: glyA (BG95_04865).
  D-Glycerate => 2-Phospho-D-glycerate. D-Glycerate + ATP <=> 2-Phospho-D-glycerate + ADP (R08572, EC 2.7.1.165). Catalysed by glycerate 2-kinase: BG95_01595.
  Formate + Tetrahydrofolate => 10-Formyltetrahydrofolate. Tetrahydrofolate + Formate + ATP <=> ADP + Orthophosphate + 10-Formyltetrahydrofolate (R00943, EC 6.3.4.3). Catalysed by formate--tetrahydrofolate ligase: BG95_02650.
  10-Formyltetrahydrofolate => 5,10-Methenyltetrahydrofolate. 5,10-Methenyltetrahydrofolate + H2O <=> 10-Formyltetrahydrofolate + H+ (R01655, EC 3.5.4.9). Catalysed by methylenetetrahydrofolate dehydrogenase (NADP+) / methenyltetrahydrofolate cyclohydrolase: BG95_01075; methenyltetrahydrofolate cyclohydrolase: BG95_07955.
  5,10-Methenyltetrahydrofolate => 5,10-Methylenetetrahydrofolate. 5,10-Methylenetetrahydrofolate + NADP+ <=> 5,10-Methenyltetrahydrofolate + NADPH (R01220, EC 1.5.1.5). Catalysed by methylenetetrahydrofolate dehydrogenase (NADP+) / methenyltetrahydrofolate cyclohydrolase: BG95_01075.
  Oxaloacetate => Phosphoenolpyruvate. ATP + Oxaloacetate <=> ADP + Phosphoenolpyruvate + CO2 (R00341, EC 4.1.1.49). Catalysed by phosphoenolpyruvate carboxykinase (ATP): BG95_07010.
  D-Ribose 5-phosphate <=> 5-Phospho-alpha-D-ribose 1-diphosphate. ATP + D-Ribose 5-phosphate <=> AMP + 5-Phospho-alpha-D-ribose 1-diphosphate (R01049, EC 2.7.6.1). Catalysed by ribose-phosphate pyrophosphokinase: BG95_01960.
  2-Oxoglutarate <=> L-Glutamate. L-Glutamate + NADP+ + H2O <=> 2-Oxoglutarate + Ammonia + NADPH + H+ (R00248, EC 1.4.1.3). Catalysed by glutamate dehydrogenase (NAD(P)+): BG95_02655.
  Pyruvate => Acetyl-CoA. Pyruvate + CoA + NAD+ <=> Acetyl-CoA + CO2 + NADH + H+ (R00209, EC 1.2.1.104). Catalysed by dihydrolipoyl dehydrogenase: BG95_04310.
  2-Oxoglutarate => Succinyl-CoA. 2-Oxoglutarate + CoA + NAD+ <=> Succinyl-CoA + CO2 + NADH + H+ (R08549, EC 1.2.1.105). Catalysed by dihydrolipoyl dehydrogenase: BG95_04310.
  alpha-D-Glucose 6-phosphate <=> beta-D-Fructose 6-phosphate (R02740, EC 5.3.1.9). Catalysed by glucose-6-phosphate isomerase: BG95_00770.
  L-Serine => Ammonia + Pyruvate. L-Serine <=> Pyruvate + Ammonia (R00220, EC 4.3.1.17). Catalysed by L-serine dehydratase: BG95_02780, BG95_02785.
  Ammonia => Carbamoyl phosphate. ATP + Ammonia + HCO3- <=> ADP + Carbamoyl phosphate + H2O (R00150, EC 2.7.2.2). Catalysed by carbamate kinase: BG95_01175.

Modules complete in this genome:
  Cysteine biosynthesis, serine => cysteine (M00021)
  Glycolysis, core module involving three-carbon compounds (M00002)
  PRPP biosynthesis, ribose-5P => PRPP (M00005)
  Glycolysis (Embden-Meyerhof pathway), glucose => pyruvate (M00001)
  Pentose phosphate pathway, non-oxidative phase, fructose-6P => ribose-5P (M00007)
  Glycine cleavage system (M00621)
  Phosphate acetyltransferase-acetate kinase pathway, acetyl-CoA => acetate (M00579)
  Pyruvate oxidation, pyruvate => acetyl-CoA (M00307)
